iLca12A_640 (Fxe/biomodels): D-ribose utilization
Organism: an organism or community that the file does not name
3 reactions and 4 genes.

1. Deoxyribose transport via ABC system, EC 3.6.3.17
   H2O [cytoplasm] + ATP [cytoplasm] + Thyminose [extracellular] => ADP [cytoplasm] + Phosphate [cytoplasm] + H+ [cytoplasm] + Thyminose [cytoplasm]
   Genes: peg2718 and peg2719 and peg2720 and peg2721

2. D-Ribose ABC transport, EC 3.6.3.17
   H2O [cytoplasm] + ATP [cytoplasm] + D-Ribose [extracellular] => ADP [cytoplasm] + Phosphate [cytoplasm] + H+ [cytoplasm] + D-Ribose [cytoplasm]
   Genes: peg2718 and peg2719 and peg2720 and peg2721

3. D-ribose transport out via ABC system, EC 3.A.1.2.-
   H2O [cytoplasm] + ATP [cytoplasm] + D-Ribose [cytoplasm] => ADP [cytoplasm] + Phosphate [cytoplasm] + H+ [cytoplasm] + D-Ribose [extracellular]
   Genes: peg2718 and peg2719 and peg2720 and peg2721